One subsystem of Model Exported from COBRA Toolbox (hongzhonglu/yeast_GEM_multi_omics_analysis), a genome-scale metabolic model of Saccharomyces cerevisiae S288C: 28 reactions and 4 genes.

- 1D-myo-inositol 1-phosphate (s_0127) ⇌ 1D-myo-inositol 1-phosphate (s_0126) in the cytoplasm. 1D-myo-inositol 1-phosphate transport, no gene assigned.
- ADP (s_0394) ⇌ ADP (s_0395) in the cytoplasm. ADP transport, no gene assigned.
- ATP (s_0434) ⇌ ATP (s_0435) in the cytoplasm. ATP transport, no gene assigned.
- CO2 (s_0456) ⇌ CO2 (s_0457) in the cytoplasm. CO2 transport, no gene assigned.
- CoA (s_0529) ⇌ CoA (s_0530) in the cytoplasm. coenzyme A transport, no gene assigned.
- dolichyl phosphate (s_0645) ⇌ dolichyl phosphate (s_0646) in the cytoplasm. dolichol phosphate transport, no gene assigned.
- ergosta-5,7,22,24(28)-tetraen-3beta-ol (s_0662) ⇌ ergosta-5,7,22,24(28)-tetraen-3beta-ol (s_0663) in the cytoplasm. ergosta-5,6,22,24,(28)-tetraen-3beta-ol transport, no gene assigned.
- ergosterol (s_0667) ⇌ ergosterol (s_0666) in the cytoplasm. ergosterol transport, no gene assigned.
- H+ (s_0794) ⇌ H+ (s_0795) in the cytoplasm. H+ diffusion, no gene assigned.
- hexacosanoyl-CoA (s_0816) ⇌ hexacosanoyl-CoA (s_0817) in the cytoplasm. hexacosanoyl-CoA transport, no gene assigned.
- mannan (s_1107) ⇌ mannan (s_1108) in the cytoplasm. mannan transport, no gene assigned.
- NADP(+) (s_1207) ⇌ NADP(+) (s_1208) in the cytoplasm. NADP(+) transport, no gene assigned.
- NADPH (s_1212) ⇌ NADPH (s_1213) in the cytoplasm. NADPH transport, no gene assigned.
- oxygen (s_1275) ⇌ oxygen (s_1276) in the cytoplasm. O2 transport, no gene assigned.
- palmitoyl-CoA (s_1302) ⇌ palmitoyl-CoA (s_1303) in the cytoplasm. palmitoyl-CoA transport, no gene assigned.
- squalene (s_1447) ⇌ squalene (s_1448) in the cytoplasm. squalene transport, no gene assigned.
- (S)-2,3-epoxysqualene (s_0038) ⇌ (S)-2,3-epoxysqualene (s_0037) in the cytoplasm. squalene-2,3-epoxide transport, no gene assigned.
- tetracosanoyl-CoA (s_1479) ⇌ tetracosanoyl-CoA (s_1480) in the cytoplasm. tetracosanoyl-CoA transport, no gene assigned.
- H2O (s_0803) ⇌ H2O (s_0804) in the cytoplasm. water diffusion, encoded by AQY2 or AQY1.
- long-chain base backbone (s_3726) → long-chain base backbone (s_3727) in the cytoplasm. long-chain base transport, no gene assigned. pseudo-reaction part of the SLIMEr formalism (PR #112); units in mg/gDWh
- long-chain base phosphate backbone (s_3728) → long-chain base phosphate backbone (s_3729) in the cytoplasm. long-chain base phosphate transport, no gene assigned. pseudo-reaction part of the SLIMEr formalism (PR #112); units in mg/gDWh
- ATP + H2O + Mn(2+) ⇌ ADP + H+ + phosphate + Mn(2+) in the cytoplasm. Manganese-transporting ATPase 1 (EC 3.6.3.-), encoded by SPF1. added after new annotation (PR #142)
- Zn(2+) (s_3822) ⇌ Zn(2+) (s_3823) in the cytoplasm. Zinc transporter YKE4, encoded by YKE4. added after new annotation (PR #142)
- acetate (s_0362) ⇌ acetate (s_0363) in the cytoplasm. acetate transport, no gene assigned.
- H+ (s_0794) + O-phosphoethanolamine (s_1239) ⇌ H+ (s_0795) + O-phosphoethanolamine (s_1240) in the cytoplasm. O-phosphoethanolamine transport, no gene assigned.
- UMP (s_1545) ⇌ UMP (s_3781) in the cytoplasm. UMP transport, no gene assigned.
- glutathione (s_0750) ⇌ glutathione (s_3831) in the cytoplasm. glutathione transport, no gene assigned.
- UDP-D-glucose (s_1543) ⇌ UDP-D-glucose (s_4015) in the cytoplasm. UDP-D-glucose transport, no gene assigned.

Genes: AQY2, AQY1, SPF1, YKE4

Subsystem: Transport [c, er]